One subsystem of FNEF8-bin_29_2_model_KBase_model (celawson87/reverseEcology), a genome-scale metabolic model of an organism or community that the file does not name: 3 reactions and 6 genes.
The model file names no subsystems; reactions are grouped by the subsystem or pathway that their identifiers have in BiGG, VMH, KEGG or MetaCyc, so a group may be only a fragment of its pathway.

reaction | equation | compartment | EC | gene rule | PMID
R Butane 2 3 diol NAD oxidoreductase | NAD + BDOH <-> NADH + H+ + ACTN | cytosol_0 | 1.1.1.4 | FNEF8-bin_29_2.genome.CDS.3679 or FNEF8-bin_29_2.genome.CDS.2620 | -
Acetoin racemase | ACTN <-> (S)-Acetoin | cytosol_0 | 5.1.2.4 | FNEF8-bin_29_2.genome.CDS.4196 | -
Acetoacetate:CoA ligase (AMP-forming) | ATP + CoA + Acetoacetate -> PPi + AMP + H+ + Acetoacetyl-CoA | cytosol_0 | 6.2.1.16 | FNEF8-bin_29_2.genome.CDS.2949 or FNEF8-bin_29_2.genome.CDS.4030 or FNEF8-bin_29_2.genome.CDS.4016 | -

Subsystem: Butanoate metabolism